Aminobenzoate degradation in Pasteurella multocida
Subsystem of 747.973 (emmamglass/Bacterial_Pathogens_GENRE_Database), a genome-scale metabolic model of Pasteurella multocida. It holds 5 reactions and 7 genes.
The model file names no subsystems; reactions are grouped by the subsystem or pathway that their identifiers have in BiGG, VMH, KEGG or MetaCyc, so a group may be only a fragment of its pathway.
Identifiers like pecq:AD017_30410 are KEGG genes, often of other species, which seem to stand in for this genome's matching genes.

1. Benzoyl phosphate phosphohydrolase, EC 3.6.1.7
   Benzoyl phosphate + H2O → Benzoate + Phosphate + H+  (cytosol)
   Genes: pdag:4362423_00604 or pecq:AD017_30410

2. 3-hydroxy-5-oxohexanoyl-CoA:acetate CoA-transferase, EC 2.8.3.-, 2.8.3.8
   3-Hydroxy-5-oxohexanoate + Acetyl-CoA ⇌ 3-Hydroxy-5-oxohexanoyl-CoA + Acetate  (cytosol)
   Genes: pdag:4362423_01902 or pdag:4362423_01901

3. vanillin:NAD oxidoreductase, EC 1.2.1.67
   Vanillin + H2O + NAD ⇌ Vanillate + NADH + 2 H+  (cytosol)
   Genes: phr:C6569_00880

4. Acylamide aminohydrolase, EC 3.5.1.4
   Benzamide + H2O → NH3 + Benzoate  (cytosol)
   Genes: lagg:B0E33_10030

5. 4-Hydroxybenzoate Carboxy-Lyase (Phenol-Forming), EC 4.1.1.61
   4-Hydroxybenzoate + H+ → Phenol + CO2  (cytosol)
   Genes: pdag:4362423_00704